One subsystem of Gut microbiome atlas model msp_1126, a genome-scale metabolic model of Prevotella corporis (metagenomic species pangenome msp_1126): 8 reactions.
The model file names no subsystems; reactions are grouped by the subsystem or pathway that their identifiers have in BiGG, VMH, KEGG or MetaCyc, so a group may be only a fragment of its pathway.

1. 5-Aminolevulinate hydro-lyase(adding 5-aminolevulinate and, EC 4.2.1.24
   2 5-Aminolevulinate -> 2 H2O + H+ + Porphobilinogen  (cytosol)

2. Porphobilinogen ammonia-lyase (polymerizing), EC 2.5.1.61, 4.3.1.8
   H2O + 4 Porphobilinogen -> 4 NH3 + Hydroxymethylbilane  (cytosol)

3. Hydroxymethylbilane hydro-lyase(cyclizing), EC 4.2.1.75
   Hydroxymethylbilane <-> H2O + UroporphyrinogenIII  (cytosol)

4. Protoporphyrin ferro-lyase, EC 4.99.1.1
   Protoporphyrin + Fe2+ -> Heme + 2 H+  (cytosol)

5. (S)-4-Amino-5-oxopentanoate 4,5-aminomutase, EC 5.4.3.8
   5-Aminolevulinate <-> L-Glutamate1-semialdehyde  (cytosol)

6. L-glutamate-semialdehyde: NADP+, EC 1.2.1.70
   NADPH + H+ + L-Glutamyl-tRNA-Glu <-> NADP + L-Glutamate1-semialdehyde + tRNA-Glu  (cytosol)

7. L-Glutamate:tRNA(Glu) ligase (AMP-forming), EC 6.1.1.17, 6.1.1.24
   ATP + L-Glutamate + H+ + tRNA-Glu -> PPi + AMP + L-Glutamyl-tRNA-Glu  (cytosol)

8. coproporphyrinogen-III:S-adenosyl-L-methionine, EC 1.3.99.22
   2 S-Adenosyl-L-methionine + CoproporphyrinogenIII <-> 2 CO2 + 2 L-Methionine + ProtoporphyrinogenIX + 2 5'-Deoxyadenosine  (cytosol)

Subsystem: Porphyrin and chlorophyll metabolism